A KEGG organism pathway
Organism: Azotobacter vinelandii CA6 (Prokaryotes > Bacteria > other Gammaproteobacteria > Azotobacter)
Derived from the reference map by orthology, which does not show that the pathway is active here.

Genes:
  secY (AvCA6_06450): Sec-dependent preprotein translocase, SecY subunit [K03076]
  secE (AvCA6_06100): preprotein translocase, SecE subunit [K03073]
  secG (AvCA6_42850): preprotein translocase subunit SecG [K03075]
  secD (AvCA6_40460): preprotein translocase subunit SecD [K03072]
  secF (AvCA6_40450): preprotein translocase subunit SecF [K03074]
  yajC (AvCA6_40470): preprotein translocase subunit YajC [K03210]
  AvCA6_52450: putative inner membrane protein translocase component YidC [K03217]
  secA (AvCA6_13340): preprotein translocase subunit SecA [K03070; EC 7.4.2.8]
  secB (AvCA6_04700): preprotein translocase subunit SecB [K03071]
  ffh (AvCA6_39570): signal recognition particle protein [K03106; EC 3.6.5.4]
  AvCA6_65170: bacterial signal recognition particle RNA SRP_bact [K01983]
  ftsY (AvCA6_48100): signal recognition particle-docking protein FtsY [K03110]
  tatA (AvCA6_45460): twin arginine translocase protein A [K03116]
  tatB (AvCA6_45470): twin arginine-targeting protein translocase [K03117]
  tatC (AvCA6_45480): twin arginine-targeting protein translocase [K03118]
  lepB (AvCA6_13750): signal peptidase I [K03100; EC 3.4.21.89]
  lspA (AvCA6_11790): lipoprotein signal peptidase [K03101; EC 3.4.23.36]

This pathway is Protein export - Azotobacter vinelandii CA6.
KEGG pathway avd03060
Class: Genetic Information Processing > Folding, sorting and degradation
